# One carbon pool by folate - Myroides sp. JBRI-B21084
KEGG pathway mcla00670
Organism: Myroides sp. JBRI-B21084 (Prokaryotes > Bacteria > Bacteroidota > Myroides)
Derived from the reference map by orthology, which does not show that the pathway is active here.
Class: Metabolism > Metabolism of cofactors and vitamins

Methionine degradation (module M00035, complete in this genome):
(1) L-Methionine => S-Adenosyl-L-methionine. Orthophosphate + Diphosphate + S-Adenosyl-L-methionine <=> ATP + L-Methionine + H2O (R00177, EC 2.5.1.6). Catalysed by S-adenosylmethionine synthetase: metK (P3875_07300).
(2) S-Adenosyl-L-methionine => S-Adenosyl-L-homocysteine. S-Adenosyl-L-methionine + DNA cytosine <=> S-Adenosyl-L-homocysteine + 5-Methylcytosine in DNA (R04858, EC 2.1.1.37). Catalysed by DNA (cytosine-5)-methyltransferase 1: dcm (P3875_06860).
(3) S-Adenosyl-L-homocysteine => L-Homocysteine. S-Adenosyl-L-homocysteine + H2O <=> Adenosine + L-Homocysteine (R00192, EC 3.13.2.1). Catalysed by adenosylhomocysteinase: ahcY (P3875_02775).
(4) L-Serine + L-Homocysteine => L-Cystathionine. L-Serine + L-Homocysteine <=> L-Cystathionine + H2O (R01290, EC 4.2.1.22). Catalysed by cystathionine beta-synthase: P3875_01595, P3875_11185.

C1-unit interconversion, prokaryotes (module M00140, partly present):
(1) Tetrahydrofolate <=> 5,10-Methylenetetrahydrofolate. 5,10-Methylenetetrahydrofolate + Glycine + H2O <=> Tetrahydrofolate + L-Serine (R00945, EC 2.1.2.1). Catalysed by glycine hydroxymethyltransferase: P3875_08220.
(2) 5,10-Methylenetetrahydrofolate <=> 5,10-Methenyltetrahydrofolate. 5,10-Methylenetetrahydrofolate + NADP+ <=> 5,10-Methenyltetrahydrofolate + NADPH (R01220, EC 1.5.1.5). Catalysed by methylenetetrahydrofolate dehydrogenase (NADP+) / methenyltetrahydrofolate cyclohydrolase: P3875_05070.
(3) 5,10-Methenyltetrahydrofolate <=> 10-Formyltetrahydrofolate. 5,10-Methenyltetrahydrofolate + H2O <=> 10-Formyltetrahydrofolate + H+ (R01655, EC 3.5.4.9). Catalysed by methylenetetrahydrofolate dehydrogenase (NADP+) / methenyltetrahydrofolate cyclohydrolase: P3875_05070.
(4) 10-Formyltetrahydrofolate <=> Tetrahydrofolate. Reaction R00943. No gene is listed for this step.

Further reactions:
- 5-Methyltetrahydrofolate <=> Tetrahydrofolate. 5-Methyltetrahydrofolate + L-Homocysteine <=> Tetrahydrofolate + L-Methionine (R00946, EC 2.1.1.13). Catalysed by 5-methyltetrahydrofolate--homocysteine methyltransferase: metH (P3875_00780).
- Tetrahydrofolate <=> 5,10-Methylenetetrahydrofolate. [Protein]-S8-aminomethyldihydrolipoyllysine + Tetrahydrofolate <=> Dihydrolipoylprotein + 5,10-Methylenetetrahydrofolate + Ammonia (R04125, EC 2.1.2.10). Catalysed by glycine cleavage system T protein (aminomethyltransferase): gcvT (P3875_01535).
- 5,10-Methylenetetrahydrofolate <=> Dihydrofolate. dUMP + 5,10-Methylenetetrahydrofolate <=> Dihydrofolate + dTMP (R02101, EC 2.1.1.45). Catalysed by thymidylate synthase: P3875_05105.
- Dihydrofolate <=> Tetrahydrofolate. Tetrahydrofolate + NAD+ <=> Dihydrofolate + NADH + H+ (R00936, EC 1.5.1.3). Catalysed by dihydrofolate reductase: P3875_05110.
- Dihydrofolate <=> Tetrahydrofolate. Tetrahydrofolate + NADP+ <=> Dihydrofolate + NADPH + H+ (R00939, EC 1.5.1.3). Catalysed by dihydrofolate reductase: P3875_05110.
- 5,10-Methylenetetrahydrofolate => 5-Methyltetrahydrofolate. 5-Methyltetrahydrofolate + NAD+ <=> 5,10-Methylenetetrahydrofolate + NADH + H+ (R07168, EC 1.5.1.54). Catalysed by methylenetetrahydrofolate reductase (NADH): metF (P3875_00775).
- 5,10-Methenyltetrahydrofolate => Folinic acid. Folinic acid <=> 5,10-Methenyltetrahydrofolate + H2O (R02300, EC 2.1.2.10). Catalysed by glycine cleavage system T protein (aminomethyltransferase): gcvT.
- Folinic acid => 5,10-Methenyltetrahydrofolate. ATP + Folinic acid + H+ <=> ADP + Orthophosphate + 5,10-Methenyltetrahydrofolate (R02301, EC 6.3.3.2). Catalysed by 5-formyltetrahydrofolate cyclo-ligase: P3875_08990.
- 5,10-Methenyltetrahydrofolate => Tetrahydrofolate. 5'-Phosphoribosylglycinamide + 5,10-Methenyltetrahydrofolate + H2O <=> 5'-Phosphoribosyl-N-formylglycinamide + Tetrahydrofolate (R04326, EC 2.1.2.2). Catalysed by phosphoribosylglycinamide formyltransferase 1: P3875_10095.
- 10-Formyltetrahydrofolate <=> Tetrahydrofolate. 10-Formyltetrahydrofolate + 5'-Phosphoribosylglycinamide <=> Tetrahydrofolate + 5'-Phosphoribosyl-N-formylglycinamide (R04325, EC 2.1.2.2). Catalysed by phosphoribosylglycinamide formyltransferase 1: P3875_10095.
- 10-Formyltetrahydrofolate <=> Tetrahydrofolate. 10-Formyltetrahydrofolate + 1-(5'-Phosphoribosyl)-5-amino-4-imidazolecarboxamide <=> Tetrahydrofolate + 1-(5'-Phosphoribosyl)-5-formamido-4-imidazolecarboxamide (R04560, EC 2.1.2.3). Catalysed by phosphoribosylaminoimidazolecarboxamide formyltransferase / IMP cyclohydrolase: purH (P3875_04980).
- Folate => Tetrahydrofolate. Tetrahydrofolate + 2 NAD+ <=> Folate + 2 NADH + 2 H+ (R00937, EC 1.5.1.3). Catalysed by dihydrofolate reductase: P3875_05110.
- Folate => Tetrahydrofolate. Tetrahydrofolate + 2 NADP+ <=> Folate + 2 NADPH + 2 H+ (R00940, EC 1.5.1.3). Catalysed by dihydrofolate reductase: P3875_05110.
- Folate <=> Dihydrofolate. Dihydrofolate + NAD+ <=> Folate + NADH + H+ (R02235, EC 1.5.1.3). Catalysed by dihydrofolate reductase: P3875_05110.
- Folate <=> Dihydrofolate. Dihydrofolate + NADP+ <=> Folate + NADPH + H+ (R02236, EC 1.5.1.3). Catalysed by dihydrofolate reductase: P3875_05110.

Other genes on the map:
- gcvP (P3875_11480): aminomethyl-transferring glycine dehydrogenase [K00281; EC 1.4.4.2]
- lpdA (P3875_04325): dihydrolipoyl dehydrogenase [K00382; EC 1.8.1.4]
- lpdA (P3875_07310): dihydrolipoyl dehydrogenase [K00382; EC 1.8.1.4]
- gcvH (P3875_03790): glycine cleavage system protein GcvH [K02437]

Modules complete in this genome:
- Methionine degradation (M00035)
- Glycine cleavage system (M00621)
